Vitamin B2 metabolism in Escherichia coli UM146
Subsystem of AGORA2 Escherichia coli UM146, a genome-scale metabolic model of Escherichia coli UM146, version 2.01. It holds 14 reactions and 16 genes.

1. 3,4-Dihydroxy-2-butanone-4-phosphate synthase, EC 4.1.99.12
   D-ribulose 5-phosphate(2-) -> 3,4-dihydroxy-2-butanone 4-phosphate + Formate + H+  (cytosol)
   Genes: 869729.3.227_6.peg

2. riboflavin synthase, EC 2.5.1.9
   4-(1-D-Ribitylamino)-5-aminouracil + 3,4-dihydroxy-2-butanone 4-phosphate -> 6,7-Dimethyl-8-(1-D-ribityl)lumazine + 2 H2O + phosphate  (cytosol)
   Genes: 869729.3.3273_8.peg

3. riboflavin synthase, EC 2.5.1.9
   2 6,7-Dimethyl-8-(1-D-ribityl)lumazine -> 4-(1-D-Ribitylamino)-5-aminouracil + Riboflavin  (cytosol)
   Genes: 869729.3.1875_10.peg

4. Riboflavin Kinase, EC 2.7.1.26
   ATP + Riboflavin -> ADP + FMN + H+  (cytosol)
   Genes: 869729.3.4919_19_17.peg

5. FMN Adenylyltransferase, EC 2.7.7.2
   ATP + FMN + H+ -> FAD + Diphosphate  (cytosol)
   Genes: 869729.3.4919_19_17.peg

6. FMN reductase, EC 1.5.1.29
   FMN + H+ + NADH -> Reduced FMN + NAD+  (cytosol)
   Genes: UM146_RS13330

7. diaminohydroxyphosphoribosylaminopryrimidine deaminase (25drapp), EC 3.5.4.26
   2,5-Diamino-6-(ribosylamino)-4-(3H)-pyrimidinone 5-phosphate + H2O + H+ -> 5-Amino-6-(5-phosphoribosylamino)uracil + Ammonium  (cytosol)
   Genes: 869729.3.3274_2_5.peg

8. 5-amino-6-(5-phosphoribosylamino)uracil reductase, EC 1.1.1.193
   5-Amino-6-(5-phosphoribosylamino)uracil + H+ + NADPH -> 5-Amino-6-(5-phosphoribitylamino)uracil + NADP+  (cytosol)
   Genes: 869729.3.3274_2_5.peg

9. pyrimidine phosphatase, EC 3.1.3.-
   5-Amino-6-(5-phosphoribitylamino)uracil + H2O -> 4-(1-D-Ribitylamino)-5-aminouracil + phosphate  (cytosol)

10. Ferroxidase, EC 1.16.3.1
   4 Fe2+ + 4 H+ + O2 -> 4 Fe3+ + 2 H2O  (cytosol)
   Genes: UM146_RS14065

11. GTP cyclohydrolase II, EC 3.5.4.25
   GTP + 3 H2O -> 2,5-Diamino-6-hydroxy-4-(5-phosphoribosylamino)-pyrimidine + Formate + 2 H+ + Diphosphate  (cytosol)
   Genes: 869729.3.2208.peg

12. diaminohydroxyphosphoribosylaminopyrimidine deaminase, EC 3.5.4.26
   2,5-Diamino-6-hydroxy-4-(5-phosphoribosylamino)-pyrimidine + H2O + H+ -> 5-Amino-6-(5-phosphoribosylamino)uracil + Ammonium  (cytosol)
   Genes: UM146_RS15870 and UM146_RS15870

13. GTP diphosphokinase, EC 2.7.6.5
   ATP + GTP -> AMP + Guanosine 3-diphosphate 5-triphosphate + H+  (cytosol)
   Genes: UM146_RS02745 or UM146_RS19070

14. 5-Nucleotidase (dTMP), EC 3.1.3.35, 3.1.3.5, 3.1.3.89
   H2O + NMN -> phosphate + N-Ribosylnicotinamide  (cytosol)
   Genes: (UM146_RS20715 or UM146_RS20705 or UM146_RS15535 or UM146_RS20700) or UM146_RS21230

Genes: 869729.3.3274_2_5.peg, 869729.3.227_6.peg, UM146_RS15870, UM146_RS14065, 869729.3.4919_19_17.peg, UM146_RS13330, 869729.3.2208.peg, UM146_RS02745, UM146_RS19070, UM146_RS20715, UM146_RS20705, UM146_RS15535, UM146_RS20700, UM146_RS21230, 869729.3.3273_8.peg, 869729.3.1875_10.peg